Path2Models BMID000000141333: Amino sugar and nucleotide sugar metabolism
Organism: Buchnera aphidicola subsp. Schizaphis graminum (strain Sg)
10 reactions and 12 genes.
The model assigns no subsystems; reactions are grouped by the KEGG pathway of their KEGG reaction, so a group may be only a fragment of its pathway. Arrows are two-way because the pipeline did not curate directions.

reaction | equation | compartment | EC | gene rule | PMID
MNXR5200_i: UTP:N-acetyl-alpha-D-glucosamine-1-phosphate uridylyltransferase | H(+) + diphosphate(3-) + UDP-N-acetyl-alpha-D-glucosamine(2-) ⇌ H(+) + UTP (3-) + N-acetyl-alpha-D-glucosamine 1-phosphate(2-) | intracellular | 2.7.7.23 | glmU [BUsg028] or MetaCyc_BU027_MONOMER | -
MNXR2417_i: Acetyl-CoA:D-glucosamine-1-phosphate N-acetyltransferase | H(+) + CoA + N-acetyl-alpha-D-glucosamine 1-phosphate(2-) ⇌ acetyl-CoA(4-) + alpha-D-glucosamine 1-phosphate(1-) | intracellular | 2.3.1.157 | glmU [BUsg028] | -
MNXR55980_i: Phosphoenolpyruvate:UDP-N-acetyl-D-glucosamine 1-carboxyvinyl-transferase | UDP-N-acetyl-alpha-D-glucosamine(2-) + phosphoenolpyruvate ⇌ UDP-N-acetyl-3-O-(1-carboxylatovinyl)-alpha-D-glucosamine + phosphate | intracellular | 2.5.1.7 | murA [BUsg373] or MetaCyc_BU386_MONOMER | -
MNXR56251_i: UDP-N-acetylmuramate:NADP+ oxidoreductase | H(+) + NADH(2-) + UDP-N-acetyl-3-O-(1-carboxylatovinyl)-alpha-D-glucosamine ⇌ UDP-N-acetyl-alpha-D-muramate + NAD(+) | intracellular | 1.1.1.158 | murB [BUsg042] | -
MNXR55988_i: UDP-N-acetylmuramate:NADP+ oxidoreductase | H(+) + UDP-N-acetyl-3-O-(1-carboxylatovinyl)-alpha-D-glucosamine + NADPH ⇌ NADP(+) + UDP-N-acetyl-alpha-D-muramate | intracellular | 1.1.1.158 | murB [BUsg042] or MetaCyc_BU045_MONOMER | -
MNXR18215_i: Protein-N(pai)-phosphohistidine:sugar N(pai)-phosphotransferase | 2 H(+) + N-acetyl-beta-muramate 6-phosphate + Protein histidine ⇌ N-acetylmuramate + Protein N(pi)-phospho-L-histidine | intracellular | 2.7.1.69 | crr [BUsg060] | -
MNXR15133_i: Protein-N(pai)-phosphohistidine:sugar N(pai)-phosphotransferase | 2 H(+) + alpha-D-glucose 6-phosphate(2-) + Protein histidine ⇌ D-glucopyranose + Protein N(pi)-phospho-L-histidine | intracellular | 2.7.1.69 | crr [BUsg060] or ptsG [BUsg344] | -
MNXR35757_i: alpha-D-Glucose 6-phosphate ketol-isomerase | beta-D-fructofuranose 6-phosphate(2-) ⇌ alpha-D-glucose 6-phosphate(2-) | intracellular | 5.3.1.9 | pgi [BUsg553] or MetaCyc_BU573_MONOMER | -
MNXR37162_i: L-glutamine:D-fructose-6-phosphate isomerase (deaminating) | L-glutamine zwitterion + beta-D-fructofuranose 6-phosphate(2-) ⇌ 2-ammonio-2-deoxy-D-glucopyranose 6-phosphate(1-) + L-glutamate | intracellular | 2.6.1.16 | glmS [BUsg027] or MetaCyc_BU026_MONOMER | -
MNXR37125_i: D-glucosamine-6-phosphate aminohydrolase (ketol isomerizing) | H2O + 2-ammonio-2-deoxy-D-glucopyranose 6-phosphate(1-) ⇌ NH4(+) + beta-D-fructofuranose 6-phosphate(2-) | intracellular | 3.5.99.6 | glmS [BUsg027] | -